Vitamin B6 metabolism in an organism or community that the file does not name
Subsystem of TBepi3475 (celawson87/reverseEcology), a genome-scale metabolic model of an organism or community that the file does not name. It holds 6 reactions and 6 genes.
The model file names no subsystems; reactions are grouped by the subsystem or pathway that their identifiers have in BiGG, VMH, KEGG or MetaCyc, so a group may be only a fragment of its pathway.

- H2O + 4-(Phosphonooxy)-threonine => Phosphate + H+ + 4-Hydroxy-L-threonine in the cytosol. O-Phospho-4-hydroxy-L-threonine phospho-lyase (adding water) (EC 4.2.3.1), encoded by TBepi3475_CDS_1064.
- H2O + O2 + Pyridoxamine phosphate => NH3 + Pyridoxal phosphate + H2O2 in the cytosol. Pyridoxamine-5'-phosphate:oxygen oxidoreductase (deaminating) (EC 1.4.3.5), encoded by TBepi3475_CDS_1103.
- L-Glutamine + Glyceraldehyde3-phosphate + D-Ribulose5-phosphate => 3 H2O + Phosphate + Pyridoxal phosphate + L-Glutamate + 2 H+ in the cytosol. rxn05144, encoded by TBepi3475_CDS_1128 or TBepi3475_CDS_1127.
- 2-Oxoglutarate + 4-(Phosphonooxy)-threonine <=> L-Glutamate + 2-Oxo-3-hydroxy-4-phosphobutanoate in the cytosol. O-Phospho-4-hydroxy-L-threonine:2-oxoglutarate aminotransferase (EC 2.6.1.52), encoded by TBepi3475_CDS_1104.
- H2O + NAD + D-Erythrose4-phosphate => NADH + 2 H+ + 4-Phosphoerythronate in the cytosol. D-erythrose 4-phosphate:NAD+ oxidoreductase (EC 1.2.1.72), encoded by TBepi3475_CDS_1093.
- O2 + Pyridoxine phosphate => Pyridoxal phosphate + H2O2 in the cytosol. Pyridoxine 5-phosphate:oxygen oxidoreductase (deaminating) (EC 1.4.3.5), encoded by TBepi3475_CDS_1103.

Genes: TBepi3475_CDS_1064, TBepi3475_CDS_1103, TBepi3475_CDS_1128, TBepi3475_CDS_1127, TBepi3475_CDS_1093, TBepi3475_CDS_1104